A KEGG organism pathway
Organism: Acinetobacter baumannii AB031 (Prokaryotes > Bacteria > other Gammaproteobacteria > Acinetobacter)
Derived from the reference map by orthology, which does not show that the pathway is active here.

Reactions:
* 2,5-Dioxopentanoate => 2-Oxoglutarate. 2,5-Dioxopentanoate + NADP+ + H2O <=> 2-Oxoglutarate + NADPH + H+ (R00264, EC 1.2.1.26). Catalysed by 2,5-dioxopentanoate dehydrogenase: IX88_07760, IX88_11170, IX88_11365.
* L-Arginine <=> D-Arginine (R00567, EC 5.1.1.10). Catalysed by amino-acid racemase: IX88_13550.
* L-Alanine <=> D-Alanine (R00401, EC 5.1.1.1). Catalysed by alanine racemase: IX88_02790, IX88_13425.
* D-Alanine => D-Alanyl-D-alanine. ATP + 2 D-Alanine <=> ADP + Orthophosphate + D-Alanyl-D-alanine (R01150, EC 6.3.2.4). Catalysed by D-alanine-D-alanine ligase: IX88_01455.
* L-Glutamine <=> D-Glutamine (R00579, EC 5.1.1.10). Catalysed by amino-acid racemase: IX88_13550.
* D-Glutamine => D-Glutamate. D-Glutamine + H2O <=> D-Glutamate + Ammonia (R01579, EC 3.5.1.2, 3.5.1.38). Catalysed by glutaminase: IX88_06815; glutamin-(asparagin-)ase: IX88_09280.
* D-Glutamate => UDP-N-acetylmuramoyl-L-alanyl-D-glutamate. ATP + UDP-N-acetylmuramoyl-L-alanine + D-Glutamate <=> ADP + Orthophosphate + UDP-N-acetylmuramoyl-L-alanyl-D-glutamate (R02783, EC 6.3.2.9). Catalysed by UDP-N-acetylmuramoylalanine--D-glutamate ligase: murD (IX88_03455).
* L-Glutamate <=> D-Glutamate (R00260, EC 5.1.1.3). Catalysed by glutamate racemase: IX88_01785, IX88_04190.
* L-Serine <=> D-Serine (R00589, EC 5.1.1.10). Catalysed by amino-acid racemase: IX88_13550.
* D-Serine <=> Pyruvate. D-Serine <=> Pyruvate + Ammonia (R00221, EC 4.3.1.18). Catalysed by D-serine dehydratase: IX88_06885.
* L-Ornithine <=> D-Ornithine (R00672, EC 5.1.1.10). Catalysed by amino-acid racemase: IX88_13550.
* D-Phenylalanine => Phenylpyruvate. D-Phenylalanine + H2O + Quinone <=> Phenylpyruvate + Ammonia + Hydroquinone (R01374, EC 1.4.5.1). Catalysed by D-amino-acid dehydrogenase: IX88_02785, IX88_12140.
* L-Cysteine <=> D-Cysteine (R00903, EC 5.1.1.10). Catalysed by amino-acid racemase: IX88_13550.
* LL-2,6-Diaminoheptanedioate <=> meso-2,6-Diaminoheptanedioate (R02735, EC 5.1.1.7). Catalysed by diaminopimelate epimerase: dapF (IX88_16180).
* meso-2,6-Diaminoheptanedioate => L-Lysine. meso-2,6-Diaminoheptanedioate <=> L-Lysine + CO2 (R00451, EC 4.1.1.20). Catalysed by diaminopimelate decarboxylase: IX88_16185.
* L-Lysine <=> D-Lysine (R00460, EC 5.1.1.10). Catalysed by amino-acid racemase: IX88_13550.

Name of this pathway: D-Amino acid metabolism - Acinetobacter baumannii AB031
KEGG pathway abaa00470
Class: Metabolism > Metabolism of other amino acids
